output_orthofinder_from_IAI1 (PaulineGHG/aucomana): formaldehyde assimilation I (serine pathway)
Organism: an organism or community that the file does not name
7 reactions and 11 genes.

reaction | equation | compartment | EC | gene rule | PMID
GKI-RXN: glycerate kinase II | D-glycerate + ATP → H+ + 2-phospho-D-glycerate + ADP | cytosol | - | (EcHS_A0587) or (EcHS_A3313) | -
2PGADEHYDRAT-RXN: enolase | 2-phospho-D-glycerate ⇌ H2O + phosphoenolpyruvate | cytosol | - | (EcHS_A1654) or (EcHS_A2923) | -
PEPCARBOX-RXN: phosphoenolpyruvate carboxylase | phosphoenolpyruvate + hydrogencarbonate → phosphate + oxaloacetate | cytosol | - | EcHS_A4190 | -
MALATE-DEH-RXN: malate dehydrogenase, NAD(P)-binding | (S)-malate + NAD+ ⇌ oxaloacetate + NADH + H+ | cytosol | - | (EcHS_A3425) or (EcHS_A1564) | -
RXN-15513: phosphoglycero mutase III, cofactor-independent | 2-phospho-D-glycerate ⇌ 3-phospho-D-glycerate | cytosol | - | (EcHS_A3824) or (EcHS_A0809) | -
GLYOHMETRANS-RXN: serine hydroxymethyltransferase | L-serine + a tetrahydrofolate ⇌ a 5,10-methylenetetrahydrofolate + glycine + H2O | cytosol | - | EcHS_A2704 | -
HYDROXYPYRUVATE-REDUCTASE-RXN: 2-oxo-carboxylic acid reductase (glyoxalate reductase) (2-ketoaldonate reductase) | D-glycerate + NAD(P)+ ⇌ hydroxypyruvate + NAD(P)H + H+ | cytosol | - | EcHS_A3754 | -